# Cardiolipin Biosynthesis CL(18:1(9Z)/18:0/18:1(9Z)/22:5(4Z,7Z,10Z,13Z,16Z)) (SMP0094429, PW095450)

Organism: Rattus norvegicus
Category: Metabolic

## Summary
Cardiolipin (CL) is an important component of the inner mitochondrial membrane where it constitutes about 20% of the total lipid composition. It is essential for the optimal function of numerous enzymes that are involved in mitochondrial energy metabolism (Wikipedia). Cardiolipin biosynthesis occurs mainly in the mitochondria, but there also exists an alternative synthesis route for CDP-diacylglycerol that takes place in the endoplasmic reticulum. This second route may supplement this pathway. All membrane-localized enzymes are coloured dark green in the image. First, dihydroxyacetone phosphate (or glycerone phosphate) from glycolysis is used by the cytosolic enzyme glycerol-3-phosphate dehydrogenase [NAD(+)] to synthesize sn-glycerol 3-phosphate. Second, the mitochondrial outer membrane enzyme glycerol-3-phosphate acyltransferase esterifies an acyl-group to the sn-1 position of sn-glycerol 3-phosphate to form 1-acyl-sn-glycerol 3-phosphate (lysophosphatidic acid or LPA). Third, the enzyme 1-acyl-sn-glycerol-3-phosphate acyltransferase converts LPA into phosphatidic acid (PA or 1,2-diacyl-sn-glycerol 3-phosphate) by esterifying an acyl-group to the sn-2 position of the glycerol backbone. PA is then transferred to the inner mitochondrial membrane to continue cardiolipin synthesis. Fourth, magnesium-dependent phosphatidate cytidylyltransferase catalyzes the conversion of PA into CDP-diacylglycerol. Fifth, CDP-diacylglycerol--glycerol-3-phosphate 3-phosphatidyltransferase synthesizes phosphatidylglycerophosphate (PGP). Sixth, phosphatidylglycerophosphatase and protein-tyrosine phosphatase dephosphorylates PGP to form phosphatidylglycerol (PG). Last, cardiolipin synthase catalyzes the synthesis of cardiolipin by transferring a phosphatidyl group from a second CDP-diacylglycerol to PG. It requires a divalent metal cation cofactor.

## Proteins
Phosphatidate cytidylyltransferase (Cds2, G3V8W2); Phosphatidylglycerophosphatase and protein-tyrosine phosphatase 1 (Ptpmt1, G3V7B6); CDP-diacylglycerol--glycerol-3-phosphate 3-phosphatidyltransferase (Pgs1, D4A5W8); Cardiolipin synthase (CMP-forming) (Crls1, Q5U2V5); Glycerol-3-phosphate dehydrogenase [NAD(+)] (Gpd1l, D3ZAP9); Glycerol-3-phosphate acyltransferase 2, mitochondrial (Gpat2, D3ZI76); 1-acylglycerol-3-phosphate O-acyltransferase 1

## Metabolites
CDP-DG(18:1(9Z)/18:0); CDP-DG(18:1(9Z)/22:5(4Z,7Z,10Z,13Z,16Z)); CL(18:1(9Z)/18:0/18:1(9Z)/22:5(4Z,7Z,10Z,13Z,16Z)); Coenzyme A; Cytidine monophosphate; Cytidine triphosphate; Dihydroxyacetone phosphate; Glycerol 3-phosphate; Hydrogen Ion; LPA(18:1(9Z)/0:0); NAD; NADH; Oleoyl-CoA; PA(18:1(9Z)/18:0); PG(18:1(9Z)/18:0); PGP(18:1(9Z)/18:0); Phosphate; Pyrophosphate; Stearoyl-CoA; Water

## Reactions
1. NADH + Dihydroxyacetone phosphate + Hydrogen Ion => NAD + Glycerol 3-phosphate; catalyst: Glycerol-3-phosphate dehydrogenase [NAD(+)], cytoplasmic (Gpd1l)
2. Oleoyl-CoA + Glycerol 3-phosphate => Coenzyme A + LPA(18:1(9Z)/0:0); catalyst: Glycerol-3-phosphate acyltransferase 2, mitochondrial (Gpat2)
3. LPA(18:1(9Z)/0:0) + Stearoyl-CoA => Coenzyme A + PA(18:1(9Z)/18:0); catalyst: 1-acylglycerol-3-phosphate O-acyltransferase 1
4. Transport: PA(18:1(9Z)/18:0) [Mitochondrial Outer Membrane] => PA(18:1(9Z)/18:0) [Mitochondrial Inner Membrane]
5. Cytidine triphosphate + PA(18:1(9Z)/18:0) => CDP-DG(18:1(9Z)/18:0) + Pyrophosphate; catalyst: Phosphatidate cytidylyltransferase (Cds2); EC 2.7.7.41
6. CDP-DG(18:1(9Z)/18:0) + Glycerol 3-phosphate => Cytidine monophosphate + PGP(18:1(9Z)/18:0); catalyst: CDP-diacylglycerol--glycerol-3-phosphate 3-phosphatidyltransferase (Pgs1); EC 2.7.8.5
7. Water + PGP(18:1(9Z)/18:0) => PG(18:1(9Z)/18:0) + Phosphate; catalyst: Phosphatidylglycerophosphatase and protein-tyrosine phosphatase 1 (Ptpmt1)
8. PG(18:1(9Z)/18:0) + CDP-DG(18:1(9Z)/22:5(4Z,7Z,10Z,13Z,16Z)) => Cytidine monophosphate + CL(18:1(9Z)/18:0/18:1(9Z)/22:5(4Z,7Z,10Z,13Z,16Z)); catalyst: Cardiolipin synthase (CMP-forming) (Crls1)

## Linked pathways
Glycolysis via Dihydroxyacetone phosphate